Lactobacillus uvarum DSM 19971 (Tjmoutinho/Lactobacillus): Phenylalanine, tyrosine and tryptophan biosynthesis
Organism: Liquorilactobacillus uvarum DSM 19971
17 reactions and 18 genes.
The model file names no subsystems; reactions are grouped by the subsystem or pathway that their identifiers have in BiGG, VMH, KEGG or MetaCyc, so a group may be only a fragment of its pathway.

1. ATP:shikimate 3-phosphotransferase (rxn01739_c), EC 2.7.1.71
   ATP + Shikimate <-> ADP + H+ + 3-phosphoshikimate  (cytosol)
   Genes: 1423812_._3_._peg_._455

2. Phosphoenolpyruvate:3-phosphoshikimate 5-O-(1-carboxyvinyl)-transferase (rxn02476_c), EC 2.5.1.19
   Phosphoenolpyruvate + 3-phosphoshikimate -> Phosphate + 5-O--1-Carboxyvinyl-3-phosphoshikimate  (cytosol)

3. 5-O-(1-Carboxyvinyl)-3-phosphoshikimate phosphate-lyase (chorismate-forming) (rxn01255_c), EC 4.2.3.5
   5-O--1-Carboxyvinyl-3-phosphoshikimate -> Phosphate + Chorismate  (cytosol)
   Genes: 1423812_._3_._peg_._459

4. Chorismate pyruvate-lyase (amino-accepting) (rxn00727_c), EC 4.1.3.27
   L-Glutamine + Chorismate -> Pyruvate + L-Glutamate + H+ + Anthranilate  (cytosol)
   Genes: (1423812_._3_._peg_._2710 and 1423812_._3_._peg_._2711) or 1423812_._3_._peg_._2602

5. N-(5-Phospho-D-ribosyl)anthranilate:pyrophosphate phosphoribosyl-transferase (rxn00791_c), EC 2.4.2.18
   Anthranilate + PRPP -> PPi + H+ + N-5-phosphoribosyl-anthranilate  (cytosol)
   Genes: 1423812_._3_._peg_._2709

6. N-(5-Phospho-beta-D-ribosyl)anthranilate ketol-isomerase (rxn02508_c), EC 5.3.1.24
   N-5-phosphoribosyl-anthranilate <-> 1-(2-carboxyphenylamino)-1-deoxyribulose 5-phosphate  (cytosol)
   Genes: 1423812_._3_._peg_._2707

7. 1-(2-Carboxyphenylamino)-1-deoxy-D-ribulose-5-phosphate carboxy-lyase(cyclizing) (rxn02507_c), EC 4.1.1.48
   H+ + 1-(2-carboxyphenylamino)-1-deoxyribulose 5-phosphate -> H2O + CO2 + Indoleglycerol phosphate  (cytosol)
   Genes: 1423812_._3_._peg_._2708

8. (1S,2R)-1-C-(indol-3-yl)glycerol 3-phosphate D-glyceraldehyde-3-phosphate-lyase (rxn01682_c), EC 4.1.2.8, 4.2.1.20
   Indoleglycerol phosphate <-> Glyceraldehyde3-phosphate + indol  (cytosol)
   Genes: (1423812_._3_._peg_._2597 or 1423812_._3_._peg_._2706) and 1423812_._3_._peg_._2705

9. L-serine hydro-lyase (adding indole; L-tryptophan-forming) (rxn00474_c), EC 4.2.1.122, 4.2.1.20
   L-Serine + indol -> H2O + L-Tryptophan  (cytosol)
   Genes: (1423812_._3_._peg_._2597 or 1423812_._3_._peg_._2706) and 1423812_._3_._peg_._2705

10. chorismate pyruvate-lyase (amino-accepting; anthranilate-forming) (rxn00726_c), EC 4.1.3.27
   NH3 + Chorismate -> H2O + Pyruvate + H+ + Anthranilate  (cytosol)
   Genes: (1423812_._3_._peg_._2710 and 1423812_._3_._peg_._2711) or 1423812_._3_._peg_._2602

11. Shikimate:NADP+ 3-oxidoreductase (rxn01740_c), EC 1.1.1.25, 1.1.1.282
   NADP + Shikimate <-> NADPH + H+ + 3-Dehydroshikimate  (cytosol)
   Genes: 1423812_._3_._peg_._2277 or 1423812_._3_._peg_._828

12. L-arogenate:2-oxoglutarate aminotransferase (rxn01270_c), EC 2.6.1.57, 2.6.1.78
   Oxaloacetate + Pretyrosine <-> L-Aspartate + Prephenate  (cytosol)
   Genes: 1423812_._3_._peg_._63

13. Prephenate:NAD+ oxidoreductase(decarboxylating) (rxn01268_c), EC 1.3.1.12
   NAD + Prephenate -> NADH + CO2 + p-hydroxyphenylpyruvate  (cytosol)
   Genes: 1423812_._3_._peg_._456

14. Prephenate:NADP+ oxidoreductase(decarboxylating) (rxn01269_c), EC 1.3.1.13
   NADP + Prephenate -> NADPH + CO2 + p-hydroxyphenylpyruvate  (cytosol)
   Genes: 1423812_._3_._peg_._456

15. Phosphoenolpyruvate:D-erythrose-4-phosphate C-(1-carboxyvinyl)transferase (phosphate hydrolysing, 2-carboxy-2-oxoethyl-forming) (rxn01332_c), EC 2.5.1.54, 4.1.2.15
   H2O + Phosphoenolpyruvate + D-Erythrose4-phosphate -> Phosphate + DAHP  (cytosol)
   Genes: 1423812_._3_._peg_._827

16. 2-Dehydro-3-deoxy-D-arabino-heptonate 7-phosphate phosphate-lyase (cyclyzing) (rxn02212_c), EC 4.2.3.4
   DAHP -> Phosphate + 5-Dehydroquinate  (cytosol)
   Genes: 1423812_._3_._peg_._826

17. 3-Dehydroquinate hydro-lyase (rxn02213_c), EC 4.2.1.10
   5-Dehydroquinate -> H2O + 3-Dehydroshikimate  (cytosol)
   Genes: 1423812_._3_._peg_._2279